Generic genome-scale metabolic model of Homo sapiens (WalhoutLab/eFPA): Transport reactions (part 14 of 20)
Organism: Homo sapiens
4197 reactions and 608 genes.

2786. Phosphatidylcholine Scramblase
   PC-LD pool [cytosol] <-> PC-LD pool [nucleus]

2787. Fatty Acid Transport via Diffusion, EC 1.14.99.1
   Phytanate [extracellular] <-> Phytanate [cytosol]

2788. Phosphate Transport, Endoplasmic Reticulum
   Pi [endoplasmic reticulum] <-> Pi [cytosol]
   Genes: SLC37A4
   Evidence: PMID 11879177

2789. Phosphate Transporter, Peroxisome, EC 2.4.1.198
   Pi [cytosol] <-> Pi [peroxisome]

2790. Transport of Pristanal, Peroxisomal
   2(S)-pristanal [peroxisome] <-> 2(S)-pristanal [cytosol]

2791. Transport of Pristanic Acid, Peroxisomal, EC 1.13.11.27
   pristanic acid [peroxisome] <-> pristanic acid [cytosol]

2792. Transport (ATP-Dependent) into Extracellular Space
   ATP [cytosol] + H2O [cytosol] + pristanic acid [cytosol] -> ADP [cytosol] + H+ [cytosol] + Pi [cytosol] + pristanic acid [extracellular]
   Evidence: PMID 9831619, 5555776, 23104810

2793. Pyridoxamine 5'-Phosphate Transport via Diffusion, Mitochondrial
   pyridoxamine-phosphate [cytosol] <-> pyridoxamine-phosphate [mitochondria]
   Evidence: PMID 6263901, 7174673

2794. Pyridoxal 5'-Phosphate Transport via Diffusion, Mitochondrial
   pyridoxal-phosphate [cytosol] <-> pyridoxal-phosphate [mitochondria]
   Evidence: PMID 6263901, 7174673

2795. 13-Cis-Retinoic Acid Transport, Nuclear, EC 2.4.2.2
   13-cis-retinoate [cytosol] <-> 13-cis-retinoate [nucleus]
   Evidence: PMID 1503811

2796. Fatty Acid Retinol Efflux
   retinyl-ester [cytosol] -> retinyl-ester [extracellular]
   Evidence: PMID 1503811

2797. Fatty Acid Retinol Efflux (9-Cis)
   Fatty Acid 9-Cis-Retinol [cytosol] -> Fatty Acid 9-Cis-Retinol [extracellular]
   Evidence: PMID 1503811

2798. Sterol Carrier Protein 2, EC 1.5.1.10
   4,8-Dimethylnonanoyl Coenzyme A [cytosol] <-> 4,8-Dimethylnonanoyl Coenzyme A [peroxisome]
   Genes: SCP2
   Evidence: PMID 1703300

2799. Ser/Thr Transport (from Golgi to Lysosome)
   Protein-Linked Serine Or Threonine Residue (O-Glycosylation Site) [Golgi apparatus] <-> Protein-Linked Serine Or Threonine Residue (O-Glycosylation Site) [lysosome]
   Evidence: PMID 10811962, 11161786

2800. Thiamine Diphosphate Transport in via Anion Antiport, Mitochondria
   2 H2O [mitochondria] + thiamin-PP [cytosol] -> 2 H2O [cytosol] + thiamin-PP [mitochondria]
   Evidence: PMID 12014993

2801. Thiamine Triphosphate Transport in via Anion Antiport
   3 H2O [extracellular] + thiamin-PPP [cytosol] -> 3 H2O [cytosol] + thiamin-PPP [extracellular]
   Genes: SLC19A1
   Evidence: PMID 10542220, 14770311

2802. Fatty Acid Intracellular Transport
   (5Z,8Z,11Z,14Z,17Z)-eicosapentaenoyl-CoA [cytosol] <-> (5Z,8Z,11Z,14Z,17Z)-eicosapentaenoyl-CoA [peroxisome]

2803. 27 Hydroxy Cholesterol Transport
   26-hydroxycholesterol [endoplasmic reticulum] <-> 26-hydroxycholesterol [mitochondria]

2804. Transport of 26-Hydroxycholesterol, Intracellular
   26-hydroxycholesterol [mitochondria] <-> 26-hydroxycholesterol [cytosol]

2805. Transport of 26-Hydroxycholesterol, Extracellular Space, within Lipoproteins
   26-hydroxycholesterol [cytosol] -> 26-hydroxycholesterol [extracellular]
   Evidence: PMID 10998465

2806. Lipid, Flip-Flop Intracellular Transport
   5beta-cholestane-3alpha,7alpha-diol [cytosol] <-> 5beta-cholestane-3alpha,7alpha-diol [endoplasmic reticulum]
   Evidence: PMID 12840657

2807. Lipid, Flip-Flop Intracellular Transport
   7alpha,12alpha-dihydroxycholest-4-en-3-one [mitochondria] <-> 7alpha,12alpha-dihydroxycholest-4-en-3-one [endoplasmic reticulum]
   Evidence: PMID 12840657

2808. HMR_1592
   7alpha,12alpha-dihydroxycholest-4-en-3-one [endoplasmic reticulum] + ATP [endoplasmic reticulum] + H2O [endoplasmic reticulum] -> 7alpha,12alpha-dihydroxycholest-4-en-3-one [cytosol] + ADP [endoplasmic reticulum] + H+ [endoplasmic reticulum] + Pi [endoplasmic reticulum]
   Evidence: PMID 12543708

2809. HMR_1593
   7alpha,12alpha-dihydroxycholest-4-en-3-one [cytosol] <-> 7alpha,12alpha-dihydroxycholest-4-en-3-one [endoplasmic reticulum]
   Evidence: PMID 12543708

2810. Transport of 7Alpha, 12Alpha-Dihydroxycholest-4-En-3-One, Active Transport
   7alpha,12alpha-dihydroxycholest-4-en-3-one [cytosol] + ATP [cytosol] + H2O [cytosol] -> ADP [cytosol] + H+ [cytosol] + Pi [cytosol] + 7alpha,12alpha-dihydroxycholest-4-en-3-one [extracellular]
   Genes: ABCB11 or ABCC3 or ABCC11
   Evidence: PMID 19498215

2811. Cholesterol Ester Transporter
   Cholesterol Ester [extracellular] <-> Cholesterol Ester [cytosol]
   Evidence: PMID 12840657

2812. 24 Trihydroxy Cholesterol Transport, EC 6.2.1.7
   cholest-5-ene-3beta,7alpha,24(S)-triol [endoplasmic reticulum] <-> cholest-5-ene-3beta,7alpha,24(S)-triol [cytosol]

2813. 24 Trihydroxy Cholesterol Transport, EC 6.2.1.7
   cholest-5-ene-3beta,7alpha,24(S)-triol [cytosol] <-> cholest-5-ene-3beta,7alpha,24(S)-triol [extracellular]

2814. 25 Trihydroxy Cholesterol Transport, EC 6.2.1.7
   cholest-5-ene-3beta,7alpha,25-triol [endoplasmic reticulum] <-> cholest-5-ene-3beta,7alpha,25-triol [cytosol]

2815. 25 Trihydroxy Cholesterol Transport, EC 6.2.1.7
   cholest-5-ene-3beta,7alpha,25-triol [cytosol] <-> cholest-5-ene-3beta,7alpha,25-triol [extracellular]

2816. 27 Trihydroxy Cholesterol Transport
   cholest-5-ene-3beta,7alpha,27-triol [endoplasmic reticulum] <-> cholest-5-ene-3beta,7alpha,27-triol [cytosol]

2817. 27 Trihydroxy Cholesterol Transport
   cholest-5-ene-3beta,7alpha,27-triol [cytosol] <-> cholest-5-ene-3beta,7alpha,27-triol [extracellular]

2818. Transport Reaction
   arachidonate [lysosome] -> arachidonate [endoplasmic reticulum]
   Evidence: PMID 11023036, 12739169, 12856180, 12883891, 1554704, 18021224, 4553030, 793184, 8725559, 8781017

2819. Transport Reaction
   palmitate [lysosome] -> palmitate [endoplasmic reticulum]
   Evidence: PMID 11023036, 12739169, 12856180, 12883891, 1554704, 18021224, 4553030, 793184, 8725559, 8781017

2820. Solute Carrier Family 27 (Fatty Acid Transporter), Member 5 Tcdb:4.C.1.1.5 Tcdb:4.C.1.1.8
   stearidonic acid [lysosome] -> stearidonic acid [endoplasmic reticulum]
   Genes: SLC27A5
   Evidence: PMID 11023036, 12739169, 12856180, 12883891, 1554704, 18021224, 4553030, 793184, 8725559, 8781017

2821. Vesicular Transport
   linoleate [lysosome] -> linoleate [endoplasmic reticulum]
   Evidence: PMID 11023036, 12739169, 12856180, 12883891, 1554704, 18021224, 4553030, 793184, 8725559, 8781017

2822. Postulated Transport Reaction
   lanosterol [endoplasmic reticulum] -> lanosterol [peroxisome]
   Evidence: PMID 11023036, 12739169, 12856180, 12883891, 1554704, 18021224, 4553030, 793184, 8725559, 8781017

2823. Postulated Transport Reaction
   choloyl-CoA [endoplasmic reticulum] <-> choloyl-CoA [cytosol]
   Evidence: PMID 10884298, 6469982

2824. HMR_1656
   choloyl-CoA [cytosol] <-> choloyl-CoA [peroxisome]
   Evidence: PMID 10884298, 6469982

2825. HMR 7758
   choloyl-CoA [cytosol] + H+ [inner mitochondria] -> choloyl-CoA [mitochondria] + H+ [mitochondria]
   Genes: DBI

2826. Postulated Transport Reaction
   25(R)DHCA-CoA [endoplasmic reticulum] + ATP [endoplasmic reticulum] + H2O [endoplasmic reticulum] -> 25(R)DHCA-CoA [peroxisome] + ADP [endoplasmic reticulum] + H+ [endoplasmic reticulum] + Pi [endoplasmic reticulum]
   Evidence: PMID 12543708, 17034878

2827. Vesicular Transport
   ATP [peroxisome] + H2O [peroxisome] + taurocholate [peroxisome] -> ADP [peroxisome] + H+ [peroxisome] + Pi [peroxisome] + taurocholate [extracellular]
   Evidence: PMID 12663868, 14716480, 15209530, 15297262, 1599411, 17416343, 9068608

2828. Postulated Transport Reaction
   3alpha,7alpha-dihydroxy-5beta-cholest-24-enoyl-CoA [mitochondria] <-> 3alpha,7alpha-dihydroxy-5beta-cholest-24-enoyl-CoA [cytosol]
   Evidence: PMID 10884298, 6469982

2829. Vesicular Transport
   ATP [peroxisome] + H2O [peroxisome] + taurochenodeoxycholate [peroxisome] -> ADP [peroxisome] + H+ [peroxisome] + Pi [peroxisome] + taurochenodeoxycholate [extracellular]
   Evidence: PMID 15297262, 17416343

2830. Vesicular Transport, EC 3.1.1.13
   gamma-linolenate [lysosome] -> gamma-linolenate [endoplasmic reticulum]
   Evidence: PMID 11023036, 12739169, 12856180, 12883891, 1554704, 18021224, 4553030, 793184, 8725559, 8781017

2831. Vesicular Transport, EC 3.1.1.13
   oleate [lysosome] -> oleate [endoplasmic reticulum]
   Evidence: PMID 11023036, 12739169, 12856180, 12883891, 1554704, 18021224, 4553030, 793184, 8725559, 8781017

2832. Vesicular Transport, EC 3.1.1.13
   palmitolate [lysosome] -> palmitolate [endoplasmic reticulum]
   Evidence: PMID 11023036, 12739169, 12856180, 12883891, 1554704, 18021224, 4553030, 793184, 8725559, 8781017

2833. Vesicular Transport
   linolenate [lysosome] -> linolenate [endoplasmic reticulum]
   Evidence: PMID 11023036, 12739169, 12856180, 12883891, 1554704, 18021224, 4553030, 793184, 8725559, 8781017

2834. Vesicular Transport
   dihomo-gamma-linolenate [lysosome] -> dihomo-gamma-linolenate [endoplasmic reticulum]
   Evidence: PMID 11023036, 12739169, 12856180, 12883891, 1554704, 18021224, 4553030, 793184, 8725559, 8781017

2835. Free Diffusion, EC 4.2.1.1
   formaldehyde [extracellular] <-> formaldehyde [cytosol]
   Evidence: PMID 10938543, 11493685, 12713833, 12747791, 14640555, 17259996, 17504134, 17826101, 7011879, 7672338

2836. HMR_8532
   formaldehyde [cytosol] <-> formaldehyde [mitochondria]

2837. HMR 3867
   formaldehyde [cytosol] <-> formaldehyde [peroxisome]

2838. HMR_8531
   formaldehyde [cytosol] <-> formaldehyde [lysosome]

2839. Facilitated Diffusion, EC 4.2.1.1
   Pi [cytosol] -> Pi [extracellular]
   Evidence: PMID 10938543, 11493685, 12713833, 12747791, 14640555, 17259996, 17504134, 17826101, 7011879, 7672338

2840. Active Transport, EC 3.4.19.9
   thioredoxin [cytosol] -> thioredoxin [mitochondria]
   Evidence: PMID 12930836, 16288981, 911815

2841. Postulated Transport Reaction, EC 2.3.1.86
   palmitoleoyl-CoA [cytosol] <-> palmitoleoyl-CoA [mitochondria]

2842. ATP-Binding Cassette (ABC) Tcdb:3.A.1.211.1, EC 1.3.1.27
   ATP [cytosol] + H2O [cytosol] + Gm4-Pool [cytosol] -> ADP [cytosol] + H+ [cytosol] + Pi [cytosol] + Gm4-Pool [extracellular]
   Genes: ABCA1
   Evidence: PMID 16858612

2843. Utilized Transport
   gamma-linolenoyl-CoA [cytosol] <-> gamma-linolenoyl-CoA [endoplasmic reticulum]
   Evidence: PMID 10049700, 10574970, 11389679, 11557028, 11564694, 12824232, 12930836, 14574404, 16288981, 911815

2844. Utilized Transport
   dihomo-gamma-linolenoyl-CoA [cytosol] <-> dihomo-gamma-linolenoyl-CoA [endoplasmic reticulum]
   Evidence: PMID 10049700, 10574970, 11389679, 11557028, 11564694, 12824232, 12930836, 14574404, 16288981, 911815

2845. Phosphate Transport In/Out via Na+ Symporter
   1.5 Na+ [extracellular] + Pi [extracellular] <-> 1.5 Na+ [cytosol] + Pi [cytosol]
   Genes: SLC20A1 or SLC20A2
   Evidence: PMID 12759754

2846. Transport of Acetylcarnitine from Peroxisomes to Cytosol
   O-acetylcarnitine [peroxisome] <-> O-acetylcarnitine [cytosol]
   Genes: SLC25A20

2847. O-Acetylcarnintine Transport into Mitochondria via Diffusion, EC 3.1.3.2
   O-acetylcarnitine [cytosol] <-> O-acetylcarnitine [mitochondria]
   Genes: SLC25A20
   Evidence: PMID 14598172, 977593

2848. Transport of O-Acetylcarnitine
   Na+ [cytosol] + O-acetylcarnitine [cytosol] <-> Na+ [extracellular] + O-acetylcarnitine [extracellular]
   Genes: SLC22A5

2849. Transport of Acetyl Carnitine
   O-acetylcarnitine [extracellular] <-> O-acetylcarnitine [cytosol]

2850. Transport of Dimethylnonanoylcarnitine from Peroxisomes to Cytosol
   4,8-dimethylnonanoylcarnitine [peroxisome] <-> 4,8-dimethylnonanoylcarnitine [cytosol]
   Genes: SLC25A20

2851. Transport of Docosapentenoylcoa into Peroxisomes.
   (4Z,7Z,10Z,13Z,16Z)-docosapentaenoyl-CoA [cytosol] + ATP [cytosol] + H2O [cytosol] -> (4Z,7Z,10Z,13Z,16Z)-docosapentaenoyl-CoA [peroxisome] + ADP [cytosol] + H+ [cytosol] + Pi [cytosol]
   Genes: ABCD1 and ABCD2
   Evidence: PMID 18854420

2852. Transport of 13-Docosenoylcoa into Peroxisomes
   ATP [cytosol] + H2O [cytosol] + 13-Docosenoyl Coenzyme A [cytosol] -> ADP [cytosol] + H+ [cytosol] + Pi [cytosol] + 13-Docosenoyl Coenzyme A [peroxisome]
   Genes: ABCD1 and ABCD2
   Evidence: PMID 18854420

2853. Transport of Behenoylcoa into Peroxisomes
   ATP [cytosol] + docosanoyl-CoA [cytosol] + H2O [cytosol] -> ADP [cytosol] + docosanoyl-CoA [peroxisome] + H+ [cytosol] + Pi [cytosol]
   Genes: ABCD1 and ABCD2
   Evidence: PMID 18854420

2854. Transport of Nervonylcoa into Peroxisomes
   (15Z)-tetracosenoyl-CoA [cytosol] + ATP [cytosol] + H2O [cytosol] -> (15Z)-tetracosenoyl-CoA [peroxisome] + ADP [cytosol] + H+ [cytosol] + Pi [cytosol]
   Genes: ABCD1 and ABCD2
   Evidence: PMID 18854420

2855. Transport of Phytanoylcoa from Cytosol to Peroxisomes.
   ATP [cytosol] + H2O [cytosol] + phytanoyl-CoA [cytosol] -> ADP [cytosol] + H+ [cytosol] + phytanoyl-CoA [peroxisome] + Pi [cytosol]
   Genes: ABCD3
   Evidence: PMID 11356164

2856. Transport of Stearidonylcoa into Peroxisomes.
   (6Z,9Z,12Z,15Z)-octadecatetraenoyl-CoA [cytosol] + ATP [cytosol] + H2O [cytosol] -> ADP [cytosol] + H+ [cytosol] + Pi [cytosol] + (6Z,9Z,12Z,15Z)-octadecatetraenoyl-CoA [peroxisome]
   Genes: ABCD1

2857. Transport of Alanylalanine by the Apical Pept1 Amino Acid Transporters
   H+ [extracellular] + D-Alanyl-D-Alanine [extracellular] -> H+ [cytosol] + D-Alanyl-D-Alanine [cytosol]
   Genes: SLC15A1
   Evidence: PMID 7858848, 14965252, 14977407, 10330047

2858. Transport of L-Carnosine by the Apical Pept1 Amino Acid Transporters
   H+ [extracellular] + carnosine [extracellular] -> carnosine [cytosol] + H+ [cytosol]
   Genes: SLC15A1
   Evidence: PMID 7858848, 14965252, 14977407, 10330047

2859. Transport of Carnosine
   carnosine [extracellular] <-> carnosine [cytosol]

2860. Transport of L-Carnosine by Hpt3 Or Hpt4 Peptide Transporter
   carnosine [lysosome] -> carnosine [cytosol]
   Genes: SLC15A3 or SLC15A4
   Evidence: PMID 16289537, 12905028, 17681807

2861. Transport of Glycyl-Glycine by the Apical Pept1 Amino Acid Transporters
   Glycyl-Glycine [extracellular] -> Glycyl-Glycine [cytosol]
   Genes: SLC15A1
   Evidence: PMID 7858848, 14965252, 14977407, 10330047

2862. Transport of Glycylphenylalanine by the Apical Pept1 Amino Acid Transporters
   H+ [extracellular] + Glycyl-Phenylalanine [extracellular] -> H+ [cytosol] + Glycyl-Phenylalanine [cytosol]
   Genes: SLC15A1
   Evidence: PMID 7858848, 14965252, 14977407, 10330047

2863. Transport of Glycylsarcosine by the Apical Pept1 Amino Acid Transporters
   H+ [extracellular] + Glycylsarcosine [extracellular] -> H+ [cytosol] + Glycylsarcosine [cytosol]
   Genes: SLC15A1
   Evidence: PMID 7858848, 14965252, 14977407, 10330047

2864. Transport of L-Histidine by Hpt3 Or Hpt4 Peptide Transporters
   H+ [lysosome] + histidine [lysosome] -> H+ [cytosol] + histidine [cytosol]
   Genes: SLC15A3 or SLC15A4
   Evidence: PMID 16289537, 12905028, 17681807

2865. Transport of 5-HPETE into the Enterocytes
   2 5(S)-HPETE [cytosol] <-> 2 5(S)-HPETE [endoplasmic reticulum]
   Genes: FABP1
   Evidence: PMID 9555061, 9054409, 9082452

2866. Transport of Leucylglycine by the Apical Pept1 Amino Acid Transporters
   H+ [extracellular] + Leucyl-Glycine [extracellular] -> H+ [cytosol] + Leucyl-Glycine [cytosol]
   Genes: SLC15A1
   Evidence: PMID 7858848, 14965252, 14977407, 10330047

2867. Efflux of Alpha-Tocopherol into the Lyphatics in Chylomicrons
   alpha-tocopherol [cytosol] + ATP [cytosol] + H2O [cytosol] -> ADP [cytosol] + alpha-tocopherol [extracellular] + H+ [cytosol] + Pi [cytosol]
   Genes: ABCA1
   Evidence: PMID 15213020, 17320165

2868. Transport of 3Aib_D into Mitochondria
   D-3-amino-isobutanoate [cytosol] <-> D-3-amino-isobutanoate [mitochondria]

2869. Diffusion of S-Adenosyl-L-Homocysteine
   SAH [mitochondria] <-> SAH [cytosol]
   Evidence: PMID 8283303

2870. Transport of Q10
   ubiquinone [extracellular] <-> ubiquinone [cytosol]

2871. Transport of dATP into Mitochondria
   dATP [cytosol] -> dATP [mitochondria]
   Evidence: PMID 16816105, 17403938

2872. Transport of dCTP into Mitochondria
   dCTP [cytosol] -> dCTP [mitochondria]
   Evidence: PMID 16816105, 17403938

2873. Transport of dGTP into Mitochondria
   dGTP [cytosol] -> dGTP [mitochondria]
   Evidence: PMID 16816105, 17403938

2874. Transport of Dihydroxyacetone Phosphate into Cytosol
   DHAP [mitochondria] -> DHAP [cytosol]

2875. HMR_4393
   DHAP [cytosol] <-> DHAP [peroxisome]
   Evidence: PMID 17045662

2876. Transport of Dihydroxyacetone Phosphate
   DHAP [extracellular] <-> DHAP [cytosol]

2877. Transport of dTTP into Mitochondria
   dTTP [cytosol] -> dTTP [mitochondria]
   Evidence: PMID 16816105, 17403938

2878. Acid Phosphatase (FMN), Extracellular
   H2O + FMN -> Pi + riboflavin  (extracellular)
   Genes: ACP1 or ALPI

2879. HMR_6505
   riboflavin [cytosol] <-> riboflavin [extracellular]

2880. HMR_8730
   ATP [cytosol] + H2O [cytosol] + riboflavin [extracellular] -> ADP [cytosol] + H+ [cytosol] + Pi [cytosol] + riboflavin [cytosol]
   Genes: SLC52A3

2881. Secretion of Riboflavin
   ATP [cytosol] + H2O [cytosol] + riboflavin [cytosol] -> ADP [cytosol] + H+ [cytosol] + Pi [cytosol] + riboflavin [extracellular]
   Genes: SLC52A1 or SLC52A2
   Evidence: PMID 21854757, 20463145

2882. K Transport
   H+ [cytosol] + K+ [extracellular] <-> H+ [extracellular] + K+ [cytosol]

2883. Transport of NAD into Mitochondria
   NAD+ [cytosol] <-> NAD+ [mitochondria]

2884. (R)-Pantetheine Amidohydrolase, EC 3.5.1.92
   H2O + pantetheine -> pantothenate + cysteamine  (extracellular)

2885. Cysteamine:Oxygen Oxidoreductase, Extracellular, EC 1.13.11.19
   O2 + cysteamine -> H+ + hypotaurine  (extracellular)

2886. HMR_4721
   Na+ [extracellular] + pantothenate [extracellular] -> Na+ [cytosol] + pantothenate [cytosol]
   Genes: SLC5A6
   Evidence: PMID 10334869, 12603856, 17024033, 9516450

2887. Release of Pantothenate
   pantothenate [cytosol] -> pantothenate [extracellular]
   Evidence: PMID 21749321

2888. HMR_8930
   ATP [cytosol] + H2O [cytosol] + 2 Na+ [extracellular] + pantothenate [extracellular] -> ADP [cytosol] + H+ [cytosol] + 2 Na+ [cytosol] + pantothenate [cytosol] + Pi [cytosol]
   Genes: SLC5A6

2889. Transport of (R)-Pantothenate
   pantothenate [extracellular] <-> pantothenate [cytosol]

2890. HMR_9607
   2 Na+ [extracellular] + pantothenate [extracellular] -> 2 Na+ [cytosol] + pantothenate [cytosol]
   Genes: SLC5A6

2891. Pantothenate Sodium Symporter Ii
   ATP [cytosol] + H2O [cytosol] + Na+ [extracellular] + pantothenate [extracellular] -> ADP [cytosol] + H+ [cytosol] + Na+ [cytosol] + pantothenate [cytosol] + Pi [cytosol]
   Genes: SLC5A6
   Evidence: PMID 10329687, 10334869, 12646417, 15561972, 9516450

2892. Diphopshate Transporter, Mitochondrial
   PPi [cytosol] <-> PPi [mitochondria]

2893. Phosphopantetheine Adenylyltransferase, Extracellular, EC 2.7.7.3
   ATP + H+ + phosphopantetheine <-> PPi + dephospho-CoA  (extracellular)

2894. Transport of Ubiquinol into Lymph
   ubiquinol [cytosol] <-> ubiquinol [extracellular]
   Evidence: PMID 17482886

2895. Secretion of Sulfocysteine into Extracellular Space
   S-Sulfo-L-Cysteine [cytosol] <-> S-Sulfo-L-Cysteine [extracellular]
   Evidence: PMID 2621485

2896. Transport of Ubiquinol into Cytosol
   ubiquinol [mitochondria] <-> ubiquinol [cytosol]

2897. Transport of Ubiquinone into Mitochondria
   ubiquinone [cytosol] <-> ubiquinone [mitochondria]

2898. Transport of 3- (4-Hydroxyphenyl)Pyruvate
   4-hydroxyphenylpyruvate [extracellular] <-> 4-hydroxyphenylpyruvate [cytosol]

2899. HMR_6781
   4-hydroxyphenylpyruvate [cytosol] + H+ [cytosol] <-> 4-hydroxyphenylpyruvate [mitochondria] + H+ [mitochondria]

2900. Transport of 3-Methyl-2-Oxobutanoate
   3-methyl-2-oxobutyrate [extracellular] <-> 3-methyl-2-oxobutyrate [cytosol]

2901. HMR_3746
   3-methyl-2-oxobutyrate [cytosol] <-> 3-methyl-2-oxobutyrate [mitochondria]

2902. 3-Methyl-2-Oxobutanoate Mitochondrial Transport via Proton Symport
   3-methyl-2-oxobutyrate [cytosol] + H+ [cytosol] -> 3-methyl-2-oxobutyrate [mitochondria] + H+ [mitochondria]
   Evidence: PMID 8428987

2903. Transport of 3-Methyl-2-Oxopentanoate
   2-oxo-3-methylvalerate [extracellular] <-> 2-oxo-3-methylvalerate [cytosol]

2904. HMR_8093
   2-oxo-3-methylvalerate [cytosol] + H+ [cytosol] -> 2-oxo-3-methylvalerate [mitochondria] + H+ [mitochondria]

2905. Transport of 4-Methyl-2-Oxopentanoate
   4-methyl-2-oxopentanoate [extracellular] <-> 4-methyl-2-oxopentanoate [cytosol]

2906. HMR_8099
   4-methyl-2-oxopentanoate [cytosol] + H+ [cytosol] -> 4-methyl-2-oxopentanoate [mitochondria] + H+ [mitochondria]

2907. Transport of 5-S-Methyl-5-Thioadenosine
   5-methylthioadenosine [extracellular] <-> 5-methylthioadenosine [cytosol]

2908. Transport of 5-Oxoprolinate
   2 Na+ [extracellular] + 5-oxoproline [extracellular] <-> 5-oxoproline [cytosol] + 2 Na+ [cytosol]

2909. Transport of S-Adenosyl-L-Homocysteine
   SAH [extracellular] <-> SAH [cytosol]

2910. Transport of 5-Amino-1- (5-Phospho-D-Ribosyl)Imidazole-4-Carboxamide, EC 1.1.1.44
   AICAR [extracellular] <-> AICAR [cytosol]

2911. Transport of Anthranilate
   anthranilate [extracellular] <-> anthranilate [cytosol]

2912. Transport of N-Carbamoyl-L-Aspartate
   N-carbamoyl-L-aspartate [extracellular] <-> N-carbamoyl-L-aspartate [cytosol]

2913. Transport of Glyceraldehyde
   Na+ [extracellular] + glyceraldehyde [extracellular] <-> glyceraldehyde [cytosol] + Na+ [cytosol]

2914. Transport of 3-Hydroxyanthranilate
   3-hydroxyanthranilate [extracellular] <-> 3-hydroxyanthranilate [cytosol]

2915. Transport of 2-Phospho-D-Glycerate
   2-phospho-D-glycerate [extracellular] <-> 2-phospho-D-glycerate [cytosol]

2916. Transport of Choline Phosphate
   phosphocholine [extracellular] <-> phosphocholine [cytosol]

2917. HMR_8244
   phosphocholine [cytosol] <-> phosphocholine [lysosome]

2918. HMR_8243
   phosphocholine [cytosol] <-> phosphocholine [Golgi apparatus]

2919. Choline Phosphate Intracellular Transport
   phosphocholine [cytosol] <-> phosphocholine [nucleus]

2920. Transport of Cystine
   L-cystathionine [extracellular] <-> L-cystathionine [cytosol]

2921. HMR_3921
   L-cystathionine [cytosol] <-> L-cystathionine [mitochondria]

2922. Transport of dCMP
   dCMP [extracellular] <-> dCMP [cytosol]

2923. HMR_8490
   dCMP [cytosol] <-> dCMP [lysosome]

2924. DCMPtm
   dCMP [mitochondria] <-> dCMP [cytosol]

2925. Transport of Dimethylglycine
   dimethylglycine [extracellular] <-> dimethylglycine [cytosol]

2926. HMR_8438
   dimethylglycine [cytosol] <-> dimethylglycine [mitochondria]

2927. Transport of Fumarate
   fumarate [extracellular] <-> fumarate [cytosol]

2928. HMR_3971
   fumarate [cytosol] + Pi [mitochondria] -> fumarate [mitochondria] + Pi [cytosol]
   Genes: SLC25A10

2929. Transport of Glycerophosphocholine
   sn-glycerol-3-PC [extracellular] <-> sn-glycerol-3-PC [cytosol]

2930. Transport of D-Glucuronate
   glucuronate [extracellular] <-> glucuronate [cytosol]

2931. HMR_8887
   glucuronate [cytosol] + H+ [cytosol] <-> glucuronate [lysosome] + H+ [lysosome]
   Genes: SLC17A5

2932. HMR_8886
   glucuronate [cytosol] -> glucuronate [endoplasmic reticulum]

2933. Transport of Xanthine
   xanthine [extracellular] <-> xanthine [cytosol]

2934. HMR_4647
   xanthine [cytosol] <-> xanthine [peroxisome]

2935. Transport of XMP
   xanthosine-5-phosphate [extracellular] <-> xanthosine-5-phosphate [cytosol]

2936. Transport of Xanthosine
   xanthosine [extracellular] <-> xanthosine [cytosol]

2937. Transport of 3-Phospho-D-Glycerate
   3-phospho-D-glycerate [extracellular] <-> 3-phospho-D-glycerate [cytosol]

2938. HMR_4367
   3-phospho-D-glycerate [cytosol] <-> 3-phospho-D-glycerate [mitochondria]
   Evidence: PMID 4358819

2939. Transport of UDP-Glucuronate
   UDP-glucuronate [extracellular] <-> UDP-glucuronate [cytosol]

2940. HMR_7568, EC 2.4.1.212
   UDP-glucuronate [cytosol] + UDP-N-acetylglucosamine [cytosol] -> 2 H+ [cytosol] + hyaluronan biosynthesis, precursor 1 [extracellular] + 2 UDP [cytosol]
   Genes: HAS3 or HAS1 or HAS2

2941. HMR_7569, EC 2.4.1.212
   hyaluronan biosynthesis, precursor 1 [extracellular] + UDP-glucuronate [cytosol] + UDP-N-acetylglucosamine [cytosol] -> 2 H+ [cytosol] + hyaluronate [extracellular] + 2 UDP [cytosol]
   Genes: HAS3 or HAS1 or HAS2

2942. HMR_7570
   hyaluronate [extracellular] -> hyaluronate [lysosome]

2943. Transport of IMP
   IMP [extracellular] <-> IMP [cytosol]

2944. Transport of Glycerophosphoric Acid
   sn-glycerol-3-phosphate [extracellular] <-> sn-glycerol-3-phosphate [cytosol]

2945. HMR_6389
   Pi [mitochondria] + sn-glycerol-3-phosphate [cytosol] -> Pi [cytosol] + sn-glycerol-3-phosphate [mitochondria]
   Genes: SLC37A1
   Evidence: PMID 12811562

2946. HMR_8891
   sn-glycerol-3-phosphate [cytosol] -> sn-glycerol-3-phosphate [mitochondria]

2947. HMR_5414
   sn-glycerol-3-phosphate [cytosol] <-> sn-glycerol-3-phosphate [peroxisome]
   Evidence: PMID 17045662

2948. Formation of Glycerol-3-Phosphate, EC 3.1.1.4
   Glycerol 2-Phosphate <-> sn-glycerol-3-phosphate  (cytosol)
   Evidence: PMID 182119, 3829393

2949. Transport of Nicotinate D-Ribonucleotide
   nicotinate ribonucleotide [extracellular] <-> nicotinate ribonucleotide [cytosol]

2950. HMR_4275
   nicotinate ribonucleotide [cytosol] <-> nicotinate ribonucleotide [nucleus]

2951. Transport of Orotidylic Acid
   orotidine-5-phosphate [extracellular] <-> orotidine-5-phosphate [cytosol]

2952. Heme Transport by ABCg2
   ATP [cytosol] + H2O [cytosol] + heme [cytosol] -> ADP [cytosol] + H+ [cytosol] + heme [extracellular] + Pi [cytosol]
   Genes: ABCG2

2953. Transport of L-Arginosuccinic Acid
   argininosuccinate [cytosol] -> argininosuccinate [extracellular]

2954. Transport of Azelaic Acid (C08261, Azelate), Extracellular
   azelaic acid [cytosol] <-> azelaic acid [extracellular]

2955. Secretion of 3-Methyl-Thio-Propionate, EC 3.1.1.3
   3-Methyl-Thio-Propionate [cytosol] -> 3-Methyl-Thio-Propionate [extracellular]
   Evidence: PMID 3899101, 3085650, 1770796, 3689352

2956. Transport of Phenyl Lactate, EC 3.1.1.4
   H+ [cytosol] + Phenyllactate [cytosol] <-> H+ [extracellular] + Phenyllactate [extracellular]

2957. Transport of 21-Hydroxypregnenolone, Active Transport, EC 3.1.1.4
   ATP [cytosol] + H2O [cytosol] + 21-Hydroxypregnenolone [cytosol] -> ADP [cytosol] + H+ [cytosol] + Pi [cytosol] + 21-Hydroxypregnenolone [extracellular]

2958. Transport of 21-Hydroxypregnenolone, Diffusion, EC 3.1.1.4
   21-Hydroxypregnenolone [cytosol] <-> 21-Hydroxypregnenolone [extracellular]

2959. Transport of 3- (4-Hydroxyphenyl)Lactate, EC 3.1.1.4
   4-hydroxyphenyllactate [cytosol] + H+ [cytosol] <-> H+ [extracellular] + 4-hydroxyphenyllactate [extracellular]

2960. Transport of 3- (3-Hydroxy-Phenyl)Propionate Hydroxy Derivative Glucuronide into Urine, EC 3.1.1.4
   3-(3-Hydroxy-Phenyl)Propionate Hydroxy Derivative Glucuronide [cytosol] <-> 3-(3-Hydroxy-Phenyl)Propionate Hydroxy Derivative Glucuronide [extracellular]
   Evidence: PMID 11375750

2961. Transpot of 3-Hydroxypropionate, EC 3.1.1.4
   hydracrylate [cytosol] <-> hydracrylate [extracellular]

2962. Transport of 3-Methoxytyramine, Diffusion, EC 3.1.1.4
   3-methoxytyramine [cytosol] <-> 3-methoxytyramine [extracellular]

2963. Transport of 3-Ureidoisobutyrate, Diffusion, EC 3.1.1.4
   3-ureidoisobutyrate [cytosol] <-> 3-ureidoisobutyrate [extracellular]

2964. Diffusion of 4-Acetamidobutanoate, EC 3.1.1.4
   4-acetamidobutanoate [extracellular] <-> 4-acetamidobutanoate [cytosol]

2965. Transport of 4- (Trimethylammonio)Butanoate, Sodium Symport, EC 3.1.1.4
   gamma-butyrobetaine [cytosol] + Na+ [cytosol] <-> Na+ [extracellular] + gamma-butyrobetaine [extracellular]

2966. Transport of 4- (Trimethylammonio)Butanoate, Proton Symport, EC 3.1.1.4
   gamma-butyrobetaine [cytosol] + H+ [cytosol] <-> H+ [extracellular] + gamma-butyrobetaine [extracellular]

2967. Transport of 5, 6-Dihydrouracil, Sodium Symport, EC 3.1.1.4
   5,6-Dihydrouracil [cytosol] + Na+ [cytosol] <-> Na+ [extracellular] + 5,6-Dihydrouracil [extracellular]

2968. Transport of 5, 6-Dihydrouracil, Diffusion, EC 3.1.1.4
   5,6-Dihydrouracil [cytosol] <-> 5,6-Dihydrouracil [extracellular]

2969. Transport of 5(S)-HPETE, Active Transport, EC 3.1.1.4
   5(S)-HPETE [cytosol] + ATP [cytosol] + H2O [cytosol] -> ADP [cytosol] + H+ [cytosol] + Pi [cytosol] + 5(S)-HPETE [extracellular]
   Evidence: PMID 9831619, 5555776, 23104810

2970. Transport of 5(S)-HPETE, Diffusion, EC 3.1.1.4
   5(S)-HPETE [cytosol] <-> 5(S)-HPETE [extracellular]

2971. D-Arabitol Transport via Diffusion, EC 3.1.1.4
   D-Arabitol [extracellular] <-> D-Arabitol [cytosol]

2972. D-Arabitol Transport in via Proton Symporter, EC 3.1.1.4
   H+ [extracellular] + D-Arabitol [extracellular] <-> H+ [cytosol] + D-Arabitol [cytosol]

2973. Transport of N-Acetyl-L-Glutamate, Diffusion, EC 3.1.1.4
   N-acetyl-L-glutamate [cytosol] <-> N-acetyl-L-glutamate [extracellular]

2974. Intra-Cellular Transport of Acetyl-Glycine, EC 3.1.1.4
   Acetyl-Glycine [mitochondria] <-> Acetyl-Glycine [cytosol]
   Evidence: PMID 24816252

2975. Extracellular Transport of Acetyl-Glycine, EC 3.1.1.4
   Acetyl-Glycine [cytosol] <-> Acetyl-Glycine [extracellular]
   Evidence: PMID 24816252

2976. Intracellular Transport of Acetyl-Lysine, EC 3.1.1.4
   Acetyl-L-Lysine [mitochondria] <-> Acetyl-L-Lysine [cytosol]

2977. Transport of Acetyl-Lysine, Extracellular, EC 3.1.1.4
   Acetyl-L-Lysine [cytosol] <-> Acetyl-L-Lysine [extracellular]

2978. Diffusion of N(2)-Acetyl-L-Ornithine, EC 3.1.1.4
   N-acetylornithine [cytosol] <-> N-acetylornithine [extracellular]

2979. Intra-Cellular Transport of Acetyl-Threonine, EC 3.1.1.4
   Acetyl-Threonine [mitochondria] <-> Acetyl-Threonine [cytosol]
   Evidence: PMID 24816252

2980. Extracellular Transport of Acetyl-Threonine, EC 3.1.1.4
   Acetyl-Threonine [cytosol] <-> Acetyl-Threonine [extracellular]
   Evidence: PMID 24816252

2981. Transport of Adipic Acid, Diffusion, EC 3.1.1.4
   Adipic Acid [cytosol] <-> Adipic Acid [extracellular]

2982. Secretion of 2-Hydroxyadipic Acid, EC 3.1.1.4
   2-Hydroxyadipic Acid [cytosol] <-> 2-Hydroxyadipic Acid [extracellular]

2983. Transport of Allantoin, EC 3.1.1.4
   allantoin [cytosol] <-> allantoin [extracellular]

2984. Transport of S-Adenosyl-L-Methionine, Paracellular Transport, EC 3.1.1.4
   SAM [cytosol] <-> SAM [extracellular]
   Evidence: PMID 15901349

2985. Secretion of 19-Hydroxyandrost-4-Ene-3, 17-Dione, EC 3.1.2.2
   19-Hydroxyandrost-4-Ene-3,17-Dione [cytosol] <-> 19-Hydroxyandrost-4-Ene-3,17-Dione [extracellular]

2986. Transport of Biliverdin, EC 3.1.2.2
   biliverdin [cytosol] + Na+ [cytosol] <-> Na+ [extracellular] + biliverdin [extracellular]

2987. (S)-2-Aminobutanoate, EC 3.1.2.2
   (S)-2-aminobutanoate [cytosol] <-> (S)-2-aminobutanoate [extracellular]

2988. Transport of N-Acetylmethionine, Extracellular, EC 3.1.4.2
   Na+ [cytosol] + N-acetylmethionine [cytosol] <-> Na+ [extracellular] + N-acetylmethionine [extracellular]
   Genes: SLC13A3
   Evidence: PMID 15337171, 21554324

2989. Transport of N-Acetylmethionine, Intracellular, EC 3.5.1.17
   N-acetylmethionine [cytosol] <-> N-acetylmethionine [mitochondria]
   Evidence: PMID 15337171, 21554324

2990. Transport of Lithocholate, Intracellular
   lithocholate [endoplasmic reticulum] <-> lithocholate [cytosol]

2991. Transport of Lithocholate, Active Transport, EC 6.3.2.11
   ATP [cytosol] + H2O [cytosol] + lithocholate [cytosol] -> ADP [cytosol] + H+ [cytosol] + lithocholate [extracellular] + Pi [cytosol]
   Genes: ABCB11 or ABCC3 or ABCC11
   Evidence: PMID 19498215

2992. Transport of Lithocholate, Sodium Symport
   lithocholate [cytosol] + Na+ [cytosol] <-> lithocholate [extracellular] + Na+ [extracellular]
   Genes: SLC10A1
   Evidence: PMID 19498215

2993. Transport of Lithocholate, Intracellular
   lithocholate [peroxisome] <-> lithocholate [cytosol]

2994. Transport of Deoxycholate
   3alpha,12alpha-dihydroxy-5beta-cholanate [cytosol] + ATP [cytosol] + H2O [cytosol] -> ADP [cytosol] + H+ [cytosol] + Pi [cytosol] + 3alpha,12alpha-dihydroxy-5beta-cholanate [extracellular]
   Genes: ABCB11 or ABCC3 or ABCC11

2995. Transport of 13(S)-HPODE, Active
   13(S)-HPODE [cytosol] + ATP [cytosol] + H2O [cytosol] -> ADP [cytosol] + H+ [cytosol] + Pi [cytosol] + 13(S)-HPODE [extracellular]
   Evidence: PMID 9831619, 5555776, 23104810

2996. Transport of 13(S)-HPODE, Diffusion
   13(S)-HPODE [cytosol] <-> 13(S)-HPODE [extracellular]

2997. Transport of 5(S)-HETE, Active Transport
   5(S)-HETE [cytosol] + ATP [cytosol] + H2O [cytosol] -> ADP [cytosol] + H+ [cytosol] + Pi [cytosol] + 5(S)-HETE [extracellular]
   Evidence: PMID 9831619, 5555776, 23104810

2998. Transport of 5(S)-HETE, Diffusion
   5(S)-HETE [cytosol] <-> 5(S)-HETE [extracellular]

2999. Transport of Taurodeoxycholate
   ATP [cytosol] + H2O [cytosol] + taurodeoxycholate [cytosol] -> ADP [cytosol] + H+ [cytosol] + Pi [cytosol] + taurodeoxycholate [extracellular]
   Genes: ABCB11 or ABCC3 or ABCC11

3000. Transport of Prostaglandin A2, Intracellular
   prostaglandin A2 [mitochondria] <-> prostaglandin A2 [cytosol]

3001. Transport of Prostaglandin A2, Intracellular
   prostaglandin A2 [endoplasmic reticulum] <-> prostaglandin A2 [cytosol]

3002. Transport of Lipoxin A4, Proton Symport
   H+ [cytosol] + lipoxin A4 [cytosol] <-> H+ [extracellular] + lipoxin A4 [extracellular]
   Evidence: PMID 7810593

3003. Transport of Lipoxin B4, Proton Symport
   H+ [cytosol] + lipoxin B4 [cytosol] <-> H+ [extracellular] + lipoxin B4 [extracellular]
   Evidence: PMID 7810593

3004. Transport of Anandamide, Diffusion
   anandamide [cytosol] <-> anandamide [extracellular]
   Evidence: PMID 15979096, 15930521

3005. Transport of 5, 6-EET, Active Transport
   5,6-EET [cytosol] + ATP [cytosol] + H2O [cytosol] -> ADP [cytosol] + H+ [cytosol] + Pi [cytosol] + 5,6-EET [extracellular]
   Evidence: PMID 9831619, 5555776, 23104810

3006. Transport of 5, 6-EET, Diffusion
   5,6-EET [cytosol] <-> 5,6-EET [extracellular]

3007. Transport of 8, 9-EET, Diffusion
   8,9-EET [cytosol] <-> 8,9-EET [extracellular]

3008. Transport of 8, 9-EET, Active Transport
   8,9-EET [cytosol] + ATP [cytosol] + H2O [cytosol] -> ADP [cytosol] + H+ [cytosol] + Pi [cytosol] + 8,9-EET [extracellular]
   Evidence: PMID 9831619, 5555776, 23104810

3009. Transport of 9 (10)-Epome, Active Transport
   9(10)-EpOME [cytosol] + ATP [cytosol] + H2O [cytosol] -> ADP [cytosol] + H+ [cytosol] + Pi [cytosol] + 9(10)-EpOME [extracellular]
   Evidence: PMID 9831619, 5555776, 23104810

3010. Transport of 9 (10)-Epome, Diffusion
   9(10)-EpOME [cytosol] <-> 9(10)-EpOME [extracellular]

3011. Transport of 12 (13)-Epome, FATP
   12(13)-EpOME [cytosol] + ATP [cytosol] + H2O [cytosol] -> ADP [cytosol] + H+ [cytosol] + Pi [cytosol] + 12(13)-EpOME [extracellular]
   Evidence: PMID 9831619, 5555776, 23104810

3012. Transport of 12 (13)-Epome, Diffusion
   12(13)-EpOME [cytosol] <-> 12(13)-EpOME [extracellular]

3013. Transport of 6-Oxo-Prostaglandin F1Alpha, Intracellular
   6-oxo-prostaglandin F1alpha [endoplasmic reticulum] <-> 6-oxo-prostaglandin F1alpha [cytosol]

3014. Transport of 5Beta-Cholestane-3Alpha, 7Alpha, 12Alpha, 24S, 25-Pentol, Active Transport
   ATP [cytosol] + H2O [cytosol] + 5beta-cholestane-3alpha,7alpha,12alpha,24s,25-pentol [cytosol] -> ADP [cytosol] + H+ [cytosol] + Pi [cytosol] + 5beta-cholestane-3alpha,7alpha,12alpha,24s,25-pentol [extracellular]
   Genes: ABCB11 or ABCC3 or ABCC11

3015. Active Transport of 8-Dehydrocholesterol
   ATP [cytosol] + H2O [cytosol] + 8-Dehydrocholesterol [cytosol] -> ADP [cytosol] + H+ [cytosol] + Pi [cytosol] + 8-Dehydrocholesterol [extracellular]

3016. Transport of 8-Dehydrocholesterol, Diffusion
   8-Dehydrocholesterol [cytosol] <-> 8-Dehydrocholesterol [extracellular]

3017. Transport of Acetyl-Alanine
   N-acetyl-L-alanine [cytosol] <-> N-acetyl-L-alanine [extracellular]

3018. Transport of N-Acetyl-L-Asparagine
   N-acetyl-L-asparagine [cytosol] <-> N-acetyl-L-asparagine [extracellular]

3019. Transport for Beta-Hydroxy-Beta-Methylbutyrate
   beta-hydroxy-beta-methylbutyrate [cytosol] <-> beta-hydroxy-beta-methylbutyrate [extracellular]

3020. Transport of 6-Trans-Leukotriene B4, Active Transport
   6-trans-LTB4 [cytosol] + ATP [cytosol] + H2O [cytosol] -> ADP [cytosol] + H+ [cytosol] + Pi [cytosol] + 6-trans-LTB4 [extracellular]
   Evidence: PMID 7966417